Path2Models BMID000000140277: Glycerolipid metabolism
Organism: Streptomyces violaceusniger Tu 4113
11 reactions and 31 genes.
The model assigns no subsystems; reactions are grouped by the KEGG pathway of their KEGG reaction, so a group may be only a fragment of its pathway. Arrows are two-way because the pipeline did not curate directions.

- H(+) + 3-phospho-D-glycerate + ADP ⇌ D-glycerate + ATP in the intracellular. ATP:(R)-glycerate 3-phosphotransferase (EC 2.7.1.31), encoded by Strvi_2494 or MetaCyc_GHK6_2280_MONOMER.
- H2O + D-glyceraldehyde + NAD(+) ⇌ 2 H(+) + NADH(2-) + D-glycerate in the intracellular. D-Glyceraldehyde:NAD+ oxidoreductase (EC 1.2.1.3), encoded by Strvi_3149 or Strvi_8918.
- H(+) + NADH(2-) + glycerone ⇌ NAD(+) + alditol in the intracellular. glycerol:NAD+ 2-oxidoreductase (EC 1.1.1.1, 1.1.1.14, 1.1.1.287, 1.1.1.6, 1.1.99.22), no gene assigned.
- H(+) + sn-glycerol 3-phosphate(2-) + ADP ⇌ ATP + alditol in the intracellular. ATP:glycerol 3-phosphotransferase (EC 2.7.1.30), encoded by Strvi_3647 or Strvi_5181 or Strvi_5710 or Strvi_6666 or MetaCyc_GHK6_3441_MONOMER or MetaCyc_GHK6_4974_MONOMER or MetaCyc_GHK6_5506_MONOMER or MetaCyc_GHK6_6463_MONOMER.
- H2O + sn-glycerol 3-phosphate(2-) ⇌ alditol + phosphate in the intracellular. sn-glycerol-3-phosphate phosphohydrolase (EC 3.1.3.21), encoded by Strvi_3647 or Strvi_5181 or Strvi_5710 or Strvi_6666.
- a 1,2-diacylglycerol-3-phosphate + CoA ⇌ 1-acyl-sn-glycerol 3-phosphate + acyl-CoA in the intracellular. acyl-CoA:1-acyl-sn-glycerol-3-phosphate 2-O-acyltransferase (EC 2.3.1.51), encoded by Strvi_2965 or Strvi_6847 or Strvi_7206.
- CoA + 1-acyl-sn-glycerol 3-phosphate ⇌ acyl-CoA + sn-glycerol 3-phosphate(2-) in the intracellular. acyl-CoA:sn-glycerol-3-phosphate 1-O-acyltransferase (EC 2.3.1.15), no gene assigned.
- H(+) + ADP + glycerone phosphate ⇌ ATP + glycerone in the intracellular. ATP:glycerone phosphotransferase (EC 2.7.1.29), encoded by Strvi_5076 or Strvi_5077 or Strvi_5775 or Strvi_5776 or Strvi_6130 or MetaCyc_GHK6_5571_MONOMER or MetaCyc_GHK6_5572_MONOMER.
- 3-[alpha-D-galactosyl-(1->6)-beta-D-galactosyl]-1,2-diacyl-sn-glycerol + H2O ⇌ D-galactopyranose + 1,2-diacyl-3-beta-D-galactosyl-sn-glycerol in the intracellular. Digalactosyl-diacylglycerol galactohydrolase (EC 3.2.1.22), encoded by Strvi_2244 or Strvi_2875 or Strvi_3296 or Strvi_3740 or Strvi_4330 or Strvi_5822.
- H(+) + UDP + 1,2-diacyl-3-beta-D-galactosyl-sn-glycerol ⇌ 1,2-diacyl-sn-glycerol + UDP-alpha-D-galactose in the intracellular. UDPgalactose:1,2-diacylglycerol 3-beta-D-galactosyltransferase (EC 2.4.1.46), encoded by MetaCyc_GHK6_2237_MONOMER or MetaCyc_GHK6_4855_MONOMER.
- H(+) + a 1,2-diacylglycerol-3-phosphate + ADP ⇌ ATP + 1,2-diacyl-sn-glycerol in the intracellular. ATP:1,2-diacylglycerol 3-phosphotransferase (EC 2.7.1.107), encoded by MetaCyc_GHK6_1341_MONOMER.